Path2Models BMID000000140628: Xylene degradation
Organism: Burkholderia pseudomallei (strain 1106a)
18 reactions and 20 genes.
The model assigns no subsystems; reactions are grouped by the KEGG pathway of their KEGG reaction, so a group may be only a fragment of its pathway. Arrows are two-way because the pipeline did not curate directions.

- pyruvate + propanal ⇌ 4-hydroxy-2-oxohexanoate in the intracellular. R05298 (EC 4.1.3.-, 4.1.3.39), encoded by BURPS1106A_A2454 or MetaCyc_GHVF_6536_MONOMER. KEGG R05298.
- 2-Hydroxy-cis-hex-2,4-dienoate + H2O ⇌ 4-hydroxy-2-oxohexanoate in the intracellular. R05297 (EC 4.2.1.132, 4.2.1.80), encoded by MetaCyc_GHVF_5027_MONOMER. KEGG R05297, R05864.
- 2-Hydroxy-5-methyl-cis,cis-muconate ⇌ 5-methyl-2-oxo-3-hexene-1,6-dioate in the intracellular. 2-Hydroxy-5-methyl-cis,cis-muconate 2-Oxo-5-methyl-cis-muconate isomerase (EC 5.3.2.-), encoded by BURPS1106A_A2435. KEGG R05389.
- H2O + 2-Hydroxy-2,4-pentadienoate ⇌ 4-hydroxy-2-oxopentanoate in the intracellular. R02601 (EC 4.2.1.-, 4.2.1.80), encoded by MetaCyc_GHVF_5027_MONOMER. KEGG R02601.
- pyruvate + acetaldehyde ⇌ 4-hydroxy-2-oxopentanoate in the intracellular. 4-hydroxy-2-oxopentanoate pyruvate-lyase (acetaldehyde-forming) (EC 4.1.3.39), encoded by BURPS1106A_A2454 or MetaCyc_GHVF_6536_MONOMER. KEGG R00750.
- H(+) + NADH(2-) + acetyl-CoA(4-) ⇌ CoA + acetaldehyde + NAD(+) in the intracellular. acetaldehyde:NAD+ oxidoreductase (CoA-acetylating) (EC 1.2.1.10), encoded by BURPS1106A_A2455 or MetaCyc_GHVF_4128_MONOMER or MetaCyc_GHVF_4553_MONOMER or MetaCyc_GHVF_1082_MONOMER or MetaCyc_GHVF_2184_MONOMER or MetaCyc_GHVF_6537_MONOMER or MetaCyc_GHVF_4008_MONOMER. KEGG R00228.
- H(+) + NADH(2-) + p-toluate + dioxygen ⇌ cis-1,2-dihydroxy-4-methylcyclohexa-3,5-diene-1-carboxylate + NAD(+) in the intracellular. R05290 (EC 1.14.12.-, 1.14.12.10), encoded by BURPS1106A_A2581 or BURPS1106A_A2582 or BURPS1106A_A2583. KEGG R05290.
- H(+) + p-toluate + dioxygen + NADPH ⇌ cis-1,2-dihydroxy-4-methylcyclohexa-3,5-diene-1-carboxylate + NADP(+) in the intracellular. R05291 (EC 1.14.12.-), encoded by BURPS1106A_A2581 or BURPS1106A_A2582 or BURPS1106A_A2583. KEGG R05291.
- H(+) + NADH(2-) + CO(2) + 4-methylcatechol ⇌ H(+) + cis-1,2-dihydroxy-4-methylcyclohexa-3,5-diene-1-carboxylate + NAD(+) in the intracellular. cis-1,2-Dihydroxy-4-methylcyclohexa-3,5-diene-1-carboxylate:NAD+ oxidoreductase (decarboxylating) (EC 1.3.1.67), encoded by BURPS1106A_A2584. KEGG R05292.
- CO(2) + NADPH + 4-methylcatechol ⇌ cis-1,2-dihydroxy-4-methylcyclohexa-3,5-diene-1-carboxylate + NADP(+) in the intracellular. cis-1,2-Dihydroxy-4-methylcyclohexa-3,5-diene-1-carboxylate:NADP+ oxidoreductase (decarboxylating) (EC 1.3.1.67), encoded by BURPS1106A_A2584. KEGG R05293.
- H2O + m-tolualdehyde + NADP(+) ⇌ H(+) + H(+) + m-toluate + NADPH in the intracellular. R05664 (EC 1.2.1.28, 1.2.1.7), encoded by BURPS1106A_0891. KEGG R05664.
- H(+) + NADH(2-) + dioxygen + m-toluate ⇌ NAD(+) + 1,2-Dihydroxy-3-methylcyclohexa-3,5-dienecarboxylate in the intracellular. R05665 (EC 1.14.12.-, 1.14.12.10), encoded by BURPS1106A_A2581 or BURPS1106A_A2582 or BURPS1106A_A2583. KEGG R05665.
- H(+) + NAD(+) + 1,2-Dihydroxy-3-methylcyclohexa-3,5-dienecarboxylate ⇌ H(+) + NADH(2-) + 3-methylcatechol + CO(2) in the intracellular. 1,6-dihydroxy-5-methylcyclohexa-2,4-dienecarboxylate:NAD+ oxidoreductase (decarboxylating) (EC 1.3.1.-), encoded by BURPS1106A_A2584. KEGG R05309.
- 1,6-dihydroxy-2-methylcyclohexa-2,4-diene-1-carboxylate + NAD(+) ⇌ NADH(2-) + 3-methylcatechol + CO(2) in the intracellular. 1,2-Dihydroxy-6-methylcyclohexa-3,5-dienecarboxylate:NAD+ oxidoreductase (decarboxylating) (EC 1.3.1.68), encoded by BURPS1106A_A2584. KEGG R05314.
- H(+) + NADH(2-) + dioxygen + o-toluate ⇌ 1,6-dihydroxy-2-methylcyclohexa-2,4-diene-1-carboxylate + NAD(+) in the intracellular. R05428 (EC 1.14.12.-), encoded by BURPS1106A_A2581 or BURPS1106A_A2582 or BURPS1106A_A2583. KEGG R05428.
- H(+) + NADH(2-) + dioxygen + p-cumate ⇌ cis-5,6-dihydroxy-4-isopropylcyclohexa-1,3-dienecarboxylate + NAD(+) in the intracellular. R05247 (EC 1.13.11.-, 1.14.12.-), encoded by BURPS1106A_A1232 or BURPS1106A_A1244 or BURPS1106A_A2560 or BURPS1106A_A2561. KEGG R05247.
- H2O + NADP(+) + o-tolualdehyde ⇌ H(+) + H(+) + NADPH + o-toluate in the intracellular. R05663 (EC 1.2.1.28, 1.2.1.7), encoded by BURPS1106A_0891. KEGG R05663.
- H2O + p-tolualdehyde + NADP(+) ⇌ H(+) + H(+) + p-toluate + NADPH in the intracellular. p-Methylbenzaldehyde:NADP+ oxidoreductase (EC 1.2.1.28, 1.2.1.7), encoded by BURPS1106A_0891. KEGG R05289.

Genes: BURPS1106A_A2454, MetaCyc_GHVF_6536_MONOMER, BURPS1106A_A2455, MetaCyc_GHVF_4128_MONOMER, MetaCyc_GHVF_4553_MONOMER, MetaCyc_GHVF_1082_MONOMER, MetaCyc_GHVF_2184_MONOMER, MetaCyc_GHVF_6537_MONOMER, MetaCyc_GHVF_4008_MONOMER, BURPS1106A_A2581, BURPS1106A_A2582, BURPS1106A_A2583, BURPS1106A_A2584, BURPS1106A_0891, BURPS1106A_A1232, BURPS1106A_A1244, BURPS1106A_A2560, BURPS1106A_A2561, BURPS1106A_A2435, MetaCyc_GHVF_5027_MONOMER